Cardiolipin Biosynthesis CL(i-13:0/14:0/17:0/a-25:0) (SMP0310490, PW316147)

Organism: Mus musculus
Category: Metabolite Pathway / Metabolic
Propagated by homology from PW233095

Reactions among these elements:
1. Dihydroxyacetone phosphate + NADH => Glycerol 3-phosphate + NAD; catalyst: Glycerol-3-phosphate dehydrogenase [NAD(+)], cytoplasmic (Gpd1)
2. Isotridecanoyl-CoA + Glycerol 3-phosphate => Coenzyme A + LysoPA(i-13:0/0:0); catalyst: Glycerol-3-phosphate acyltransferase

Proteins:
Glycerol-3-phosphate dehydrogenase [NAD(+)], cytoplasmic (Gpd1, P13707); Glycerol-3-phosphate dehydrogenase [NAD(+)], cytoplasmic (Gpd1, Q5DTS5); 1-Acyl-sn-glycerol-3-phosphate acyltransferase epsilon (Agpat5, Q9D1E8); 1-acyl-sn-glycerol-3-phosphate acyltransferase epsilon (Agpat5, Q8CGN6); Phosphatidate cytidylyltransferase 2 (Cds2, Q99L43); Phosphatidate cytidylyltransferase 2 (Cds2, Q6NSU1); CDP-diacylglycerol--glycerol-3-phosphate 3-phosphatidyltransferase, mitochondrial (Pgs1, Q8BHF7); CDP-diacylglycerol--glycerol-3-phosphate 3-phosphatidyltransferase, mitochondrial (Pgs1, Q8R4R7); Phosphatidylglycerophosphatase and protein-tyrosine phosphatase 1 (Ptpmt1, Q66GT5); Phosphatidylglycerophosphatase and protein-tyrosine phosphatase 1 (Ptpmt1, Q9D622); Glycerol-3-phosphate acyltransferase; Cardiolipin synthase

Genes in the diagram:
Gpam, Crls1

Metabolites:
Coenzyme A; Cytidine monophosphate; Cytidine triphosphate; Dihydroxyacetone phosphate; Glycerol 3-phosphate; Hydrogen Ion; Isotridecanoyl-CoA; LysoPA(i-13:0/0:0); NAD; NADH; PG(16:0/16:0); Phosphate; Pyrophosphate; Tetradecanoyl-CoA ; Water

Summary:
Cardiolipin (CL) is an important component of the inner mitochondrial membrane where it constitutes about 20% of the total lipid composition. It is essential for the optimal function of numerous enzymes that are involved in mitochondrial energy metabolism (Wikipedia). Cardiolipin biosynthesis occurs mainly in the mitochondria, but there also exists an alternative synthesis route for CDP-diacylglycerol that takes place in the endoplasmic reticulum. This second route may supplement this pathway. All membrane-localized enzymes are coloured dark green in the image. First, dihydroxyacetone phosphate (or glycerone phosphate) from glycolysis is used by the cytosolic enzyme glycerol-3-phosphate dehydrogenase [NAD(+)] to synthesize sn-glycerol 3-phosphate. Second, the mitochondrial outer membrane enzyme glycerol-3-phosphate acyltransferase esterifies an acyl-group to the sn-1 position of sn-glycerol 3-phosphate to form 1-acyl-sn-glycerol 3-phosphate (lysophosphatidic acid or LPA). Third, the enzyme 1-acyl-sn-glycerol-3-phosphate acyltransferase converts LPA into phosphatidic acid (PA or 1,2-diacyl-sn-glycerol 3-phosphate) by esterifying an acyl-group to the sn-2 position of the glycerol backbone. PA is then transferred to the inner mitochondrial membrane to continue cardiolipin synthesis. Fourth, magnesium-dependent phosphatidate cytidylyltransferase catalyzes the conversion of PA into CDP-diacylglycerol. Fifth, CDP-diacylglycerol--glycerol-3-phosphate 3-phosphatidyltransferase synthesizes phosphatidylglycerophosphate (PGP). Sixth, phosphatidylglycerophosphatase and protein-tyrosine phosphatase dephosphorylates PGP to form phosphatidylglycerol (PG). Last, cardiolipin synthase catalyzes the synthesis of cardiolipin by transferring a phosphatidyl group from a second CDP-diacylglycerol to PG. It requires a divalent metal cation cofactor.

References:
PMID 3027100, PMID 3755721, PMID 3015943, PMID 1721057, PMID 16682971, PMID 16141072